A KEGG organism pathway
Organism: Erythrobacter sp. BLCC-B19 (Prokaryotes > Bacteria > Alphaproteobacteria > Erythrobacter)
Genes are placed on KEGG's reference pathway by orthology. The organism may not use every step.
Only part of this genome's gene assignments is listed here.

[Reaction sequence 1 (genes listed for only part of it)]
Step 1: UDP => dUDP. Reaction R02018.
Step 2: dUDP <=> dUTP. ATP + dUDP <=> ADP + dUTP (R02331, EC 2.7.4.6). Catalysed by nucleoside-diphosphate kinase: ndk (PS060_16730).
Step 3: dUTP => dUMP. dUTP + H2O <=> dUMP + Diphosphate (R02100, EC 3.6.1.23). Catalysed by dUTP diphosphatase: dut (PS060_02815).
Step 4: dUMP => dTMP. dUMP + 5,10-Methylenetetrahydrofolate <=> Dihydrofolate + dTMP (R02101, EC 2.1.1.45). Catalysed by thymidylate synthase: thyA (PS060_14870).
Step 5: dTMP => dTDP. ATP + dTMP <=> ADP + dTDP (R02094, EC 2.7.4.9). Catalysed by dTMP kinase: tmk (PS060_14100).
Step 6: dTDP <=> dTTP. ATP + dTDP <=> ADP + dTTP (R02093, EC 2.7.4.6). Catalysed by nucleoside-diphosphate kinase: ndk.

[Reaction sequence 2 (genes listed for only part of it)]
Step 1: UMP <=> UDP. ATP + UMP <=> ADP + UDP (R00158, EC 2.7.4.22). Catalysed by uridylate kinase: pyrH (PS060_16090).
Step 2: UDP <=> UTP. ATP + UDP <=> ADP + UTP (R00156, EC 2.7.4.6). Catalysed by nucleoside-diphosphate kinase: ndk.
Step 3: UTP => CTP. Reaction R00571 or R00573.
Step 4: CTP <=> CDP. ATP + CDP <=> ADP + CTP (R00570, EC 2.7.4.6). Catalysed by nucleoside-diphosphate kinase: ndk.

[Further reactions]
- L-Glutamine => Carbamoyl phosphate. 2 ATP + L-Glutamine + HCO3- + H2O <=> 2 ADP + Orthophosphate + L-Glutamate + Carbamoyl phosphate (R00575, EC 6.3.5.5). Catalysed by carbamoyl-phosphate synthase large subunit: carB (PS060_13560); carbamoyl-phosphate synthase small subunit: carA (PS060_13550).
- N-Carbamoyl-L-aspartate <=> (S)-Dihydroorotate. (S)-Dihydroorotate + H2O <=> N-Carbamoyl-L-aspartate (R01993, EC 3.5.2.3). Catalysed by dihydroorotase: PS060_02255.
- Orotate + 5-Phospho-alpha-D-ribose 1-diphosphate <=> Orotidine 5'-phosphate. Orotidine 5'-phosphate + Diphosphate <=> Orotate + 5-Phospho-alpha-D-ribose 1-diphosphate (R01870, EC 2.4.2.10). Catalysed by orotate phosphoribosyltransferase: pyrE (PS060_11180).
- Orotidine 5'-phosphate => UMP. Orotidine 5'-phosphate <=> UMP + CO2 (R00965, EC 4.1.1.23). Catalysed by orotidine-5'-phosphate decarboxylase: pyrF (PS060_12570).
- 3-Oxopropanoate => 3-Hydroxypropanoate. 3-Hydroxypropanoate + NADP+ <=> 3-Oxopropanoate + NADPH + H+ (R09289, EC 1.1.1.-). Catalysed by 3-hydroxypropanoate dehydrogenase: PS060_16310.
- UMP => Uridine. UMP + H2O <=> Uridine + Orthophosphate (R00963, EC 3.1.3.5). Catalysed by 5'/3'-nucleotidase: surE (PS060_02305).
- dUMP => dUDP. ATP + dUMP <=> ADP + dUDP (R02098, EC 2.7.4.9). Catalysed by dTMP kinase: tmk.
- dUMP => Deoxyuridine. dUMP + H2O <=> Deoxyuridine + Orthophosphate (R02102, EC 3.1.3.5). Catalysed by 5'/3'-nucleotidase: surE.
- dTMP => Thymidine. dTMP + H2O <=> Thymidine + Orthophosphate (R01569, EC 3.1.3.5). Catalysed by 5'/3'-nucleotidase: surE.
- dTTP => dTMP. dTTP + H2O <=> dTMP + Diphosphate (R11323, EC 3.6.1.9). Catalysed by nucleoside triphosphate diphosphatase: mazG (PS060_14130).
- UTP => UMP. UTP + H2O <=> UMP + Diphosphate (R00662, EC 3.6.1.9). Catalysed by nucleoside triphosphate diphosphatase: mazG.
- CTP => CMP. CTP + H2O <=> CMP + Diphosphate (R00515, EC 3.6.1.9). Catalysed by nucleoside triphosphate diphosphatase: mazG.
- CMP => Cytidine. CMP + H2O <=> Cytidine + Orthophosphate (R00511, EC 3.1.3.5). Catalysed by 5'/3'-nucleotidase: surE.
- dCDP <=> dCTP. ATP + dCDP <=> ADP + dCTP (R02326, EC 2.7.4.6). Catalysed by nucleoside-diphosphate kinase: ndk.
- dCMP => Deoxycytidine. dCMP + H2O <=> Deoxycytidine + Orthophosphate (R01664, EC 3.1.3.5). Catalysed by 5'/3'-nucleotidase: surE.
- 2'-Deoxy-5-hydroxymethylcytidine-5'-diphosphate => 2'-Deoxy-5-hydroxymethylcytidine-5'-triphosphate. 2'-Deoxy-5-hydroxymethylcytidine-5'-diphosphate + ATP <=> 2'-Deoxy-5-hydroxymethylcytidine-5'-triphosphate + ADP (R00139, EC 2.7.4.6). Catalysed by nucleoside-diphosphate kinase: ndk.
- dCTP => dUTP. dCTP + H2O <=> dUTP + Ammonia (R02325, EC 3.5.4.13). Catalysed by dCTP deaminase: dcd (PS060_07280).
- 3'-UMP => Uridine. 3'-UMP + H2O <=> Uridine + Orthophosphate (R01877, EC 3.1.3.6). Catalysed by 5'/3'-nucleotidase: surE.
- 3'-CMP => Cytidine. 3'-CMP + H2O <=> Cytidine + Orthophosphate (R02370, EC 3.1.3.6). Catalysed by 5'/3'-nucleotidase: surE.

This pathway is Pyrimidine metabolism - Erythrobacter sp. BLCC-B19.
KEGG pathway erq00240
Class: Metabolism > Nucleotide metabolism

[Modules complete in this genome]
- Pyrimidine deoxyribonucleotide biosynthesis, UDP => dTTP (M00938)
